Pichia pastoris (DTUBiobuilder-2021/Pheast): Biosynthesis of FAB
Organism: Komagataella pastoris
4 reactions.

- 39.3881 ATP_C10H16N5O13P3 + 39.3881 H2O_H2O + 0.5591 L-Alanine_C3H7NO2 + 0.4731 L-Glutamate_C5H9NO4 + 0.387 L-Aspartate_C4H7NO4 + 0.43 L-Arginine_C6H14N4O2 + 0.215 L-Asparagine_C4H8N2O3 + 0.55901 L-Glutamine_C5H10N2O3 + 0.5161 L-Proline_C5H9NO2 + 0.387 L-Lysine_C6H14N2O2 + 0.6021 Glycine_C2H5NO2 + 0.6451 L-Valine_C5H11NO2 + 0.7741 L-Leucine_C6H13NO2 + 0.215 L-Isoleucine_C6H13NO2 + 0.387 L-Phenylalanine_C9H11NO2 + 0.387 L-Tyrosine_C9H11NO3 + 1.3761 L-Serine_C3H7NO3 + 0.086 L-Tryptophan_C11H12N2O2 + 0.7311 L-Threonine_C4H9NO3 + 0.215 L-Cysteine_C3H7NO2S + 0.043 L-Methionine_C5H11NO2S + 0.172 L-Histidine_C6H9N3O2 => 39.3881 ADP_C10H15N5O10P2 + 39.3881 Orthophosphate_H3PO4 + FABaa in the cytosol. FAB, polymerization of amino acids, no gene assigned.
- 0.997 FABaa + 0.0029 FABrna + 2.8e-05 FABdna => FAB in the cytosol. FAB biosynthesis, no gene assigned.
- 10.447 ATP_C10H16N5O13P3 + 10.447 H2O_H2O + 0.569 dGMP_C10H14N5O7P + 1.182 dAMP_C10H14N5O6P + 0.584 dCMP_C9H14N3O7P + 0.737 dTMP_C10H15N2O8P => 10.447 ADP_C10H15N5O10P2 + 10.447 Orthophosphate_H3PO4 + FABdna in the cytosol. FAB, polymerization of deoxynucleotides, no gene assigned.
- 7.374 ATP_C10H16N5O13P3 + 7.374 H2O_H2O + 0.737 AMP_C10H14N5O7P + 0.584 GMP_C10H14N5O8P + 1.182 UMP_C9H13N2O9P + 0.569 CMP_C9H14N3O8P => 7.374 ADP_C10H15N5O10P2 + 7.374 Orthophosphate_H3PO4 + FABrna in the cytosol. FAB, polymerization of nucleotides, no gene assigned.